iAF1260 with DNA polymerase gene associations (u003f/transcript2flux): Folate Metabolism
Organism: Escherichia coli str. K-12 substr. MG1655
6 reactions and 8 genes.

reaction | equation | compartment | EC | gene rule | PMID
Glycolaldehyde dehydrogenase | Glycolaldehyde + H2O + NAD+ -> Glycolate + 2 H + Nicotinamide adenine dinucleotide reduced | cytosol | 1.2.1.21 | aldA [b1415] | -
formyltetrahydrofolate deformylase | 10 Formyltetrahydrofolate + H2O -> Formate + H + 5 6 7 8 Tetrahydrofolate | cytosol | 3.5.1.10 | purU [b1232] | -
Glycine Cleavage System | Glycine + NAD+ + 5 6 7 8 Tetrahydrofolate -> CO2 + 5 10 Methylenetetrahydrofolate + Nicotinamide adenine dinucleotide reduced + Ammonium | cytosol | 1.4.4.2, 1.8.1.4, 2.1.2.10 | gcvH [b2904] and gcvP [b2903] and gcvT [b2905] and lpd [b0116] | -
methylenetetrahydrofolate dehydrogenase NADP | 5 10 Methylenetetrahydrofolate + NADP+ <-> 5 10 Methenyltetrahydrofolate + Nicotinamide adenine dinucleotide phosphate reduced | cytosol | 1.5.1.5 | folD [b0529] | -
methenyltetrahydrofolate cyclohydrolase | H2O + 5 10 Methenyltetrahydrofolate <-> 10 Formyltetrahydrofolate + H | cytosol | 3.5.4.9 | folD [b0529] | -
5 10 methylenetetrahydrofolate reductase NADH | 2 H + 5 10 Methylenetetrahydrofolate + Nicotinamide adenine dinucleotide reduced -> 5 Methyltetrahydrofolate + NAD+ | cytosol | 1.5.1.20 | metF [b3941] | -